One subsystem of blankName (saracardoso/Metabolic_Models), a genome-scale metabolic model of Homo sapiens: 21 reactions and 24 genes.

- AMP + phytanoyl-CoA + PPi => ATP + CoA + phytanic acid in the cytosol. MAR03480 (EC 6.2.1.24), encoded by SLC27A2. PMID 11356164, 11356164. KEGG R03631; MetaNetX MNXR103785, MNXR108311. Closed in the default model.
- AMP + phytanoyl-CoA + PPi <=> ATP + CoA + phytanic acid in the peroxisome. MAR03482 (EC 6.2.1.24), encoded by SLC27A2. PMID 11356164, 11356164, 10198260. KEGG R03631; MetaNetX MNXR108311.
- AKG + O2 + phytanoyl-CoA => 2-hydroxyphytanoyl-CoA + CO2 + succinate in the peroxisome. MAR03484 (EC 1.14.11.18), encoded by PHYH. PMID 8954107, 8954107, 16186124, 11555634. KEGG R05722; MetaNetX MNXR109782.
- 2-hydroxyphytanoyl-CoA => 2(S)-pristanal + formyl-CoA in the peroxisome. MAR03486 (EC 4.1.-.-), encoded by HACL1 or KRTAP11-1. PMID 10468558, 10468558, 9166898. MetaNetX MNXR118525.
- 2(S)-pristanal + H2O + NAD+ => (2R,6S,10S)-pristanate + 2 H+ + NADH in the peroxisome. MAR03488 (EC 1.14.11.18), encoded by PHYH. PMID 9662422, 9662422, 11356164, 11356164. MetaNetX MNXR95747.
- (2R,6S,10S)-pristanate + ATP + CoA <=> (2S)-pristanoyl-CoA + AMP + PPi in the peroxisome. MAR03489 (EC 6.2.1.3), encoded by ACSL4 or ACSBG1 or ACOT2 or ACSL3 or ACSBG2 or SLC27A2 or ACSL1 or ACSL6 or ACOT4 or ACSL5 or MEIKIN. PMID 11356164, 11356164.
- (2S)-pristanoyl-CoA + O2 => H2O2 + trans-2,3-dehydropristanoyl-CoA in the peroxisome. MAR03498 (EC 1.3.3.6), encoded by ACOX3 or ACOX1. PMID 11356164, 9271077, 11356164, 8387517, 8943006, 15599942. MetaNetX MNXR124340.
- H2O + trans-2,3-dehydropristanoyl-CoA => 3-hydroxypristanoyl-CoA in the peroxisome. MAR03501 (EC 4.2.1.17), encoded by HADHA and EHHADH and ECI1 and ECI2. PMID 11060359, 16385454, 8902629, 9089413. MetaNetX MNXR124341.
- 3-hydroxypristanoyl-CoA + NAD+ => 3-ketopristanoyl-CoA + H+ + NADH in the peroxisome. MAR03503 (EC 1.1.1.35, 1.1.1.211), encoded by ACAA1 and EHHADH and HSD17B4. PMID 11060359, 16385454, 8902629, 9089413.
- 3-ketopristanoyl-CoA + CoA => 4,8,12-trimethyltridecanoyl-CoA + propanoyl-CoA in the peroxisome. MAR03505 (EC 2.3.1.154), encoded by ACAA1 and MYO5B. PMID 10706581, 16685654. KEGG R05330; MetaNetX MNXR109488.
- 4,8,12-trimethyltridecanoyl-CoA + O2 => (4R,8R,12R)-trimethyl-(2E)-tridecenoyl-CoA + H2O2 in the peroxisome. MAR03506 (EC 1.3.3.6), encoded by ACOX3 or ACOX1. PMID 11356164, 9271077, 11356164, 9271077, 9469587.
- (4R,8R,12R)-trimethyl-(2E)-tridecenoyl-CoA + H2O => 3(R)-hydroxy-(4R,8R,12R)-trimethyl-tridecanoyl-CoA in the peroxisome. MAR03508 (EC 4.2.1.17), encoded by HADHA and EHHADH and ECI1 and ECI2. PMID 11060359, 11060359.
- 3(R)-hydroxy-(4R,8R,12R)-trimethyl-tridecanoyl-CoA + NAD+ => 3-oxo-(4R,8R,12R)-trimethyl-tridecanoyl-CoA + H+ + NADH in the peroxisome. MAR03509 (EC 1.1.1.35, 1.1.1.211), encoded by ACAA1 and EHHADH and HSD17B4. PMID 11060359, 11060359.
- 3-oxo-(4R,8R,12R)-trimethyl-tridecanoyl-CoA + CoA => (2R,6R,10R)-trimethyl-hendecanoyl-CoA + acetyl-CoA in the peroxisome. MAR03510 (EC 2.3.1.16), encoded by ACAA1 and MYO5B. PMID 11060359, 11060359.
- (2R,6R,10R)-trimethyl-hendecanoyl-CoA => (2S,6R,10R)-trimethyl-hendecanoyl-CoA in the peroxisome. MAR03511 (EC 5.1.99.4), encoded by AMACR. PMID 11060359, 11060359.
- (2S,6R,10R)-trimethyl-hendecanoyl-CoA + O2 => (2S,6R,10R)-trimethyl-(2E)-hendecenoyl-CoA + H2O2 in the peroxisome. MAR03512 (EC 1.3.3.6), encoded by ACOX3 or ACOX1. PMID 11356164, 9271077, 11356164, 9271077.
- (2S,6R,10R)-trimethyl-(2E)-hendecenoyl-CoA + H2O => 3(R)-hydroxy-(2S,6R,10)-trimethyl-hendecanoyl-CoA in the peroxisome. MAR03513 (EC 4.2.1.17), encoded by HADHA and EHHADH and ECI1 and ECI2. PMID 11060359, 11060359.
- 3(R)-hydroxy-(2S,6R,10)-trimethyl-hendecanoyl-CoA + NAD+ => 3-oxo-(2S,6R,10R)-trimethyl-hendecanoyl-CoA + H+ + NADH in the peroxisome. MAR03514 (EC 1.1.1.35, 1.1.1.211), encoded by ACAA1 and EHHADH and HSD17B4. PMID 11060359, 11060359.
- 3-oxo-(2S,6R,10R)-trimethyl-hendecanoyl-CoA + CoA => 4(R),8-dimethyl-nonanoyl-CoA + propanoyl-CoA in the peroxisome. MAR03515 (EC 2.3.1.154), encoded by ACAA1 and MYO5B. PMID 11060359, 11060359.
- (2R)-pristanoyl-CoA => (2S)-pristanoyl-CoA in the peroxisome. MAR03491 (EC 5.1.99.4), encoded by AMACR. PMID 11060344, 11060359, 7649182. Rhea 40450, 40447; MetaNetX MNXR124916. Closed in the default model.
- (2R)-pristanoyl-CoA + AMP + PPi => ATP + CoA + pristanic acid in the peroxisome. MAR03493 (EC 6.2.1.-), encoded by SLC27A2. PMID 11356164, 11356164, 10198260. MetaNetX MNXR103786, MNXR123753. Closed in the default model.

Genes: SLC27A2, PHYH, HACL1, KRTAP11-1, ACSL4, ACSBG1, ACOT2, ACSL3, ACSBG2, ACSL1, ACSL6, ACOT4, ACSL5, MEIKIN, AMACR, ACOX3, ACOX1, HADHA, EHHADH, ECI1, ECI2, ACAA1, HSD17B4, MYO5B

Subsystem: Beta oxidation of phytanic acid (peroxisomal)